halo_metacycmodel_60 (Halo-GEM): factor 430 biosynthesis
Organism: an organism that the file does not name
3 reactions and 2 genes.

reaction | equation | compartment | EC | gene rule | PMID
UROPORIIIMETHYLTRANSA-RXN: uroporphyrinogen-III C-methyltransferase;uroporphyrin-III (C2)-methyltransferase;S-adenosyl-L-methionine:uroporphyrinogen-III C-methyltransferase;uroporphyrinogen-III (C2)-methyltransferase | S-Adenosyl-L-methionine + uroporphyrinogen-III → S-adenosyl-L-homocysteine + precorrin-1 + H+ | system | - | g2847 or g3651 | -
RXN-8675: uroporphyrinogen-III (C7)-methyltransferase;uroporphyrin-III (C7)-methyltransferase;precorrin-1 C-methyltransferase;S-adenosyl-L-methionine:precorrin-1 C-methyltransferase | precorrin-1 + S-Adenosyl-L-methionine → S-adenosyl-L-homocysteine + precorrin-2 | system | - | g2847 or g3651 | -
DIMETHUROPORDEHYDROG-RXN: precorrin-2 dehydrogenase | precorrin-2 + NAD+ → NADH + 2 H+ + sirohydrochlorin | system | 1.3.1.76 | g2847 or g3651 | -